One subsystem of iMF721 4 April 2014 (combogenomics/SyntheticMicrobialLoop), a genome-scale metabolic model of an organism or community that the file does not name: 33 reactions and 21 genes.
The model file names no subsystems; reactions are grouped by the subsystem or pathway that their identifiers have in BiGG, VMH, KEGG or MetaCyc, so a group may be only a fragment of its pathway.

- NAD + Myristoyl-ACP <-> NADH + H+ + (2E)-Tetradecenoyl-[acp] in the cytosol. Tetradecanoyl-[acyl-carrier protein]:malonyl-CoA (EC 1.3.1.9), encoded by PSHAa0879.
- HMA <-> H2O + (2E)-Tetradecenoyl-[acp] in the cytosol. (3R)-3-Hydroxypalmitoyl-[acyl-carrier-protein] hydro-lyase (EC 2.3.1.85), encoded by (PSHAa2025) or (PSHAa1491).
- (R)-3-Hydroxydecanoyl-[acyl-carrier protein] <-> H2O + (2E)-Decenoyl-[acp] in the cytosol. (3R)-3-Hydroxybutanoyl-[acyl-carrier-protein] hydro-lyase (EC 2.3.1.85), encoded by (PSHAa2025) or (PSHAa1491).
- NAD + Decanoyl-ACP <-> NADH + H+ + (2E)-Decenoyl-[acp] in the cytosol. Decanoyl-[acyl-carrier protein]:malonyl-CoA (EC 1.3.1.9), encoded by PSHAa0879.
- D-3-Hydroxyhexanoyl-[acp] <-> H2O + (2E)-Hexenoyl-[acp] in the cytosol. (3R)-3-Hydroxybutanoyl-[acyl-carrier-protein] hydro-lyase (EC 2.3.1.85), encoded by (PSHAa2025) or (PSHAa1491).
- NAD + Hexanoyl-ACP <-> NADH + H+ + (2E)-Hexenoyl-[acp] in the cytosol. Hexanoyl-[acyl-carrier protein]:malonyl-CoA (EC 1.3.1.9), encoded by PSHAa0879.
- NAD + hexadecanoyl-acp <-> NADH + H+ + (2E)-Hexadecenoyl-[acp] in the cytosol. Hexadecanoyl-[acyl-carrier protein]:malonyl-CoA (EC 1.3.1.9), encoded by PSHAa0879.
- R-3-hydroxypalmitoyl-acyl-carrierprotein- <-> H2O + (2E)-Hexadecenoyl-[acp] in the cytosol. (3R)-3-Hydroxypalmitoyl-[acyl-carrier-protein] hydro-lyase (EC 2.3.1.85), encoded by (PSHAa2025) or (PSHAa1491).
- NADP + (R)-3-Hydroxyoctanoyl-[acyl-carrier protein] <-> NADPH + H+ + 3-oxooctanoyl-acp in the cytosol. (3R)-3-Hydroxyoctanoyl-[acyl-carrier-protein]:NADP+ oxidoreductase (EC 1.1.1.100), encoded by (PSHAa1885 and PSHAa0894 and PSHAa2129 and PSHAa2151) or (PSHAa1808) or (PSHAa0875) or (PSHAa0891).
- (R)-3-Hydroxyoctanoyl-[acyl-carrier protein] <-> H2O + (2E)-Octenoyl-[acp] in the cytosol. (3R)-3-Hydroxybutanoyl-[acyl-carrier-protein] hydro-lyase (EC 2.3.1.85), encoded by (PSHAa2025) or (PSHAa1491).
- NAD + Octanoyl-ACP <-> NADH + H+ + (2E)-Octenoyl-[acp] in the cytosol. Octanoyl-[acyl-carrier protein]:malonyl-CoA (EC 1.3.1.9), encoded by PSHAa0879.
- NADP + HMA <-> NADPH + H+ + 3-oxotetradecanoyl-acp in the cytosol. (3R)-3-Hydroxytetradecanoyl-[acyl-carrier-protein]:NADP+ (EC 1.1.1.100), encoded by (PSHAa1885 and PSHAa0894 and PSHAa2129 and PSHAa2151) or (PSHAa1808) or (PSHAa0875) or (PSHAa0891).
- NAD + Dodecanoyl-ACP <-> NADH + H+ + (2E)-Dodecenoyl-[acp] in the cytosol. Dodecanoyl-[acyl-carrier protein]:malonyl-CoA (EC 1.3.1.9), encoded by PSHAa0879.
- D-3-Hydroxydodecanoyl-[acp] <-> H2O + (2E)-Dodecenoyl-[acp] in the cytosol. (3R)-3-Hydroxybutanoyl-[acyl-carrier-protein] hydro-lyase (EC 2.3.1.85), encoded by (PSHAa2025) or (PSHAa1491).
- NAD + Butyryl-ACP <-> NADH + H+ + But-2-enoyl-[acyl-carrier protein] in the cytosol. Butyryl-[acyl-carrier protein]:malonyl-CoA (EC 1.3.1.9), encoded by PSHAa0879.
- (R)-3-Hydroxybutanoyl-[acyl-carrier protein] <-> H2O + But-2-enoyl-[acyl-carrier protein] in the cytosol. (3R)-3-Hydroxybutanoyl-[acyl-carrier-protein] hydro-lyase (EC 4.2.1.58), encoded by (PSHAa2025) or (PSHAa1491).
- CoA + hexadecanoyl-acp <-> Palmitoyl-CoA + ACP in the cytosol. hexadecanoyl-ACP:[acyl-carrier-protein] transferase (EC 2.3.1.2), encoded by PSHAa1809.
- Acetyl-CoA + ACP <-> CoA + Acetyl-ACP in the cytosol. acetyl-CoA:[acyl-carrier-protein] S-acetyltransferase (EC 2.3.1.180), encoded by (PSHAa1806 and PSHAb0304) or (PSHAb0304 and PSHAa1382).
- H+ + Malonyl-acyl-carrierprotein- + Acetyl-ACP -> CO2 + Acetoacetyl-ACP + ACP in the cytosol. Acyl-[acyl-carrier-protein]:malonyl-[acyl-carrier-protein] (EC 2.3.1.41), encoded by (PSHAa1806 and PSHAb0304) or (PSHAb0304 and PSHAa1382) or (PSHAa2080).
- NADP + (R)-3-Hydroxybutanoyl-[acyl-carrier protein] <-> NADPH + H+ + Acetoacetyl-ACP in the cytosol. (3R)-3-Hydroxybutanoyl-[acyl-carrier protein]:NADP+ oxidoreductase (EC 1.1.1.100), encoded by (PSHAa1885 and PSHAa0894 and PSHAa2129 and PSHAa2151) or (PSHAa1808) or (PSHAa0875) or (PSHAa0891).
- Malonyl-CoA + ACP <-> CoA + Malonyl-acyl-carrierprotein- in the cytosol. malonyl-ACP:[acyl-carrier-protein] transferase (EC 2.3.1.39), encoded by PSHAa1809.
- H+ + Decanoyl-ACP + Malonyl-acyl-carrierprotein- -> CO2 + 3-oxododecanoyl-acp + ACP in the cytosol. Decanoyl-[acyl-carrier protein]:malonyl-[acyl-carrier-protein] (EC 2.3.1.41), encoded by (PSHAa1806 and PSHAb0304) or (PSHAb0304 and PSHAa1382) or (PSHAa2080).
- NADP + D-3-Hydroxydodecanoyl-[acp] <-> NADPH + H+ + 3-oxododecanoyl-acp in the cytosol. (3R)-3-Hydroxydodecanoyl-[acyl-carrier-protein]:NADP+ oxidoreductase (EC 1.1.1.100), encoded by (PSHAa1885 and PSHAa0894 and PSHAa2129 and PSHAa2151) or (PSHAa1808) or (PSHAa0875) or (PSHAa0891).
- H+ + Butyryl-ACP + Malonyl-acyl-carrierprotein- -> CO2 + 3-Oxohexanoyl-[acp] + ACP in the cytosol. butyryl-[acyl-carrier protein]:malonyl-[acyl-carrier-protein] (EC 2.3.1.41), encoded by (PSHAa1806 and PSHAb0304) or (PSHAb0304 and PSHAa1382) or (PSHAa2080).
- NADP + D-3-Hydroxyhexanoyl-[acp] <-> NADPH + H+ + 3-Oxohexanoyl-[acp] in the cytosol. (3R)-3-Hydroxyhexanoyl-[acyl-carrier-protein]:NADP+ oxidoreductase (EC 1.1.1.100), encoded by (PSHAa1885 and PSHAa0894 and PSHAa2129 and PSHAa2151) or (PSHAa1808) or (PSHAa0875) or (PSHAa0891).
- H+ + Myristoyl-ACP + Malonyl-acyl-carrierprotein- -> CO2 + 3-oxohexadecanoyl-acp + ACP in the cytosol. Tetradecanoyl-[acyl-carrier protein]:malonyl-[acyl-carrier-protein] (EC 2.3.1.41), encoded by (PSHAa1806 and PSHAb0304) or (PSHAb0304 and PSHAa1382) or (PSHAa2080).
- NADP + R-3-hydroxypalmitoyl-acyl-carrierprotein- <-> NADPH + H+ + 3-oxohexadecanoyl-acp in the cytosol. (3R)-3-Hydroxypalmitoyl-[acyl-carrier-protein]:NADP+ oxidoreductase (EC 1.1.1.100), encoded by (PSHAa1885 and PSHAa0894 and PSHAa2129 and PSHAa2151) or (PSHAa1808) or (PSHAa0875) or (PSHAa0891).
- H+ + Hexanoyl-ACP + Malonyl-acyl-carrierprotein- -> CO2 + 3-oxooctanoyl-acp + ACP in the cytosol. hexanoyl-[acyl-carrier protein]:malonyl-[acyl-carrier-protein] (EC 2.3.1.41), encoded by (PSHAa1806 and PSHAb0304) or (PSHAb0304 and PSHAa1382) or (PSHAa2080).
- H+ + Dodecanoyl-ACP + Malonyl-acyl-carrierprotein- -> CO2 + 3-oxotetradecanoyl-acp + ACP in the cytosol. dodecanoyl-[acyl-carrier-protein]:malonyl-[acyl-carrier-protein] (EC 2.3.1.41), encoded by (PSHAa1806 and PSHAb0304) or (PSHAb0304 and PSHAa1382) or (PSHAa2080).
- H+ + Octanoyl-ACP + Malonyl-acyl-carrierprotein- -> CO2 + 3-oxodecanoyl-acp + ACP in the cytosol. Octanoyl-[acyl-carrier protein]:malonyl-[acyl-carrier-protein] (EC 2.3.1.41), encoded by (PSHAa1806 and PSHAb0304) or (PSHAb0304 and PSHAa1382) or (PSHAa2080).
- NADP + (R)-3-Hydroxydecanoyl-[acyl-carrier protein] <-> NADPH + H+ + 3-oxodecanoyl-acp in the cytosol. (3R)-3-Hydroxydecanoyl-[acyl-carrier-protein]:NADP+ oxidoreductase (EC 1.1.1.100), encoded by (PSHAa1885 and PSHAa0894 and PSHAa2129 and PSHAa2151) or (PSHAa1808) or (PSHAa0875) or (PSHAa0891).
- ATP + CoA + H+ + Palmitate -> PPi + AMP + Palmitoyl-CoA in the cytosol. Palmitate:CoA ligase (AMP-forming) (EC 6.2.1.3), encoded by (PSHAa1394 and PSHAb0502) or (PSHAa2132 and PSHAa2134).
- ATP + Acetyl-CoA + H2CO3 <-> ADP + Phosphate_HO4P + H+ + Malonyl-CoA in the cytosol. Acetyl-CoA:carbon-dioxide ligase (ADP-forming) (EC 6.4.1.2), encoded by PSHAa1449 and PSHAa0265.

Subsystem: Fatty acid biosynthesis